Biosynthesis of various other secondary metabolites - Burkholderia cepacia ATCC 25416
KEGG pathway bcep00997
Organism: Burkholderia cepacia ATCC 25416 (Prokaryotes > Bacteria > Betaproteobacteria > Burkholderia)
Derived from the reference map by orthology, which does not show that the pathway is active here.
Class: Metabolism > Biosynthesis of other secondary metabolites

## Grixazone biosynthesis, aspartate 4-semialdehyde => grixazone B (module M00905, partly present)
1) L-Aspartate 4-semialdehyde => 2-Amino-4,5-dihydroxy-6-oxo-7-(phosphooxy)heptanoate. 2-Amino-4,5-dihydroxy-6-oxo-7-(phosphooxy)heptanoate <=> Glycerone phosphate + L-Aspartate 4-semialdehyde (R10673, EC 4.1.2.56). Catalysed by 2-amino-4,5-dihydroxy-6-oxo-7-(phosphooxy)heptanoate synthase: APZ15_32405, APZ15_37520.
2) 2-Amino-4,5-dihydroxy-6-oxo-7-(phosphooxy)heptanoate => 3-Amino-4-hydroxybenzoate. 2-Amino-4,5-dihydroxy-6-oxo-7-(phosphooxy)heptanoate <=> 3-Amino-4-hydroxybenzoate + Orthophosphate + 2 H2O (R10469, EC 4.1.99.20). Catalysed by 3-amino-4-hydroxybenzoic acid synthase: APZ15_37510.
3) 3-Amino-4-hydroxybenzoate => Grixazone B. Reaction R10720. No gene is listed for this step.
